Path2Models BMID000000141756: Fatty acid degradation
Organism: Corynebacterium diphtheriae (strain HC04)
10 reactions and 17 genes.
The model assigns no subsystems; reactions are grouped by the KEGG pathway of their KEGG reaction, so a group may be only a fragment of its pathway. Arrows are two-way because the pipeline did not curate directions.

1. (S)-3-Hydroxybutanoyl-CoA hydro-lyase (MNXR1863_i), EC 4.2.1.-, 4.2.1.116, 4.2.1.17, 4.2.1.55
   H2O + crotonoyl-CoA(4-) <=> (S)-3-hydroxybutanoyl-CoA(4-)  (intracellular)
   Genes: CDHC04_0717 or MetaCyc_GHZI_739_MONOMER or MetaCyc_GHZI_828_MONOMER

2. (S)-Hydroxyhexanoyl-CoA hydro-lyase (MNXR1866_i), EC 4.2.1.-, 4.2.1.17, 4.2.1.74
   H2O + trans-hex-2-enoyl-CoA <=> (S)-3-hydroxyhexanoyl-CoA  (intracellular)
   Genes: CDHC04_0717

3. (S)-Hydroxyoctanoyl-CoA hydro-lyase (MNXR1867_i), EC 4.2.1.17, 4.2.1.74
   H2O + trans-oct-2-enoyl-CoA <=> (S)-3-hydroxyoctanoyl-CoA  (intracellular)
   Genes: CDHC04_0717

4. (S)-Hydroxydecanoyl-CoA hydro-lyase (MNXR1868_i), EC 4.2.1.17, 4.2.1.74
   H2O + trans-dec-2-enoyl-CoA <=> (S)-3-hydroxydecanoyl-CoA  (intracellular)
   Genes: CDHC04_0717 or MetaCyc_GHZI_739_MONOMER or MetaCyc_GHZI_828_MONOMER

5. (S)-3-Hydroxydodecanoyl-CoA hydro-lyase (MNXR1869_i), EC 4.2.1.17, 4.2.1.74
   H2O + trans-dodec-2-enoyl-CoA(4-) <=> (S)-3-hydroxylauroyl-CoA  (intracellular)
   Genes: CDHC04_0717

6. (S)-3-Hydroxytetradecanoyl-CoA hydro-lyase (MNXR1870_i), EC 4.2.1.17, 4.2.1.74
   H2O + trans-tetradec-2-enoyl-CoA <=> (S)-3-hydroxytetradecanoyl-CoA  (intracellular)
   Genes: CDHC04_0717

7. (S)-3-Hydroxyhexadecanoyl-CoA hydro-lyase (MNXR1871_i), EC 4.2.1.17, 4.2.1.74
   H2O + (E)-hexadec-2-enoyl-CoA <=> (S)-3-hydroxypalmitoyl-CoA  (intracellular)
   Genes: CDHC04_0717

8. Palmitate:CoA ligase (AMP-forming) (MNXR2003_i), EC 6.2.1.12, 6.2.1.3
   diphosphate(3-) + AMP + palmitoyl-CoA <=> palmitate + CoA + ATP  (intracellular)
   Genes: CDHC04_0296 or CDHC04_0297 or CDHC04_1622 or MetaCyc_GHZI_283_MONOMER or MetaCyc_GHZI_310_MONOMER or MetaCyc_GHZI_311_MONOMER or MetaCyc_GHZI_979_MONOMER or MetaCyc_GHZI_1663_MONOMER or MetaCyc_GHZI_2167_MONOMER

9. primary_alcohol:NAD+ oxidoreductase (MNXR5765_i), EC 1.1.1.1, 1.1.1.71
   H(+) + NADH(2-) + aldehyde <=> NAD(+) + a primary alcohol  (intracellular)
   Genes: CDHC04_2039 or MetaCyc_GHZI_2096_MONOMER or MetaCyc_GHZI_2119_MONOMER

10. Aldehyde:NAD+ oxidoreductase (MNXR5569_i), EC 1.2.1.3, 1.2.1.5
   H2O + aldehyde + NAD(+) <=> 2 H(+) + NADH(2-) + fatty acid anion  (intracellular)
   Genes: MetaCyc_GHZI_2097_MONOMER or MetaCyc_GHZI_2299_MONOMER